Cardiolipin Biosynthesis CL(a-13:0/i-18:0/i-15:0/i-15:0) (SMP0047360, PW048266)

Organism: Homo sapiens
Category: Disease

Description:
Cardiolipin (CL) is an important component of the inner mitochondrial membrane where it constitutes about 20% of the total lipid composition. It is essential for the optimal function of numerous enzymes that are involved in mitochondrial energy metabolism. (Wikipedia) Cardiolipin biosynthesis occurs mainly in the mitochondria, but there also exists an alternative synthesis route for CDP-diacylglycerol that takes place in the endoplasmic reticulum. This second route may supplement this pathway. All membrane-localized enzymes are coloured dark green in the image. First, dihydroxyacetone phosphate (or glycerone phosphate) from glycolysis is used by the cytosolic enzyme glycerol-3-phosphate dehydrogenase [NAD(+)] to synthesize sn-glycerol 3-phosphate. Second, the mitochondrial outer membrane enzyme glycerol-3-phosphate acyltransferase esterifies an acyl-group to the sn-1 position of sn-glycerol 3-phosphate to form 1-acyl-sn-glycerol 3-phosphate (lysophosphatidic acid or LPA). Third, the enzyme 1-acyl-sn-glycerol-3-phosphate acyltransferase converts LPA into phosphatidic acid (PA or 1,2-diacyl-sn-glycerol 3-phosphate) by esterifying an acyl-group to the sn-2 position of the glycerol backbone. PA is then transferred to the inner mitochondrial membrane to continue cardiolipin synthesis. Fourth, magnesium-dependent phosphatidate cytidylyltransferase catalyzes the conversion of PA into CDP-diacylglycerol. Fifth, CDP-diacylglycerol--glycerol-3-phosphate 3-phosphatidyltransferase synthesizes phosphatidylglycerophosphate (PGP). Sixth, phosphatidylglycerophosphatase and protein-tyrosine phosphatase dephosphorylates PGP to form phosphatidylglycerol (PG). Last, cardiolipin synthase catalyzes the synthesis of cardiolipin by transferring a phosphatidyl group from a second CDP-diacylglycerol to PG. It requires a divalent metal cation cofactor. Newly synthesized cardiolipins undergo remodeling, a process carried out by the enzyme tafazzin. A mutated tafazzin gene disrupts this post-synthetic remodeling and causes Barth syndrome (BTHS), an X-linked human disease (PMID: 16973164). BTHS patients seem to lack acyl specificity and consequently, many potential cardiolipin species can exist (PMID: 16226238).

Reactions and transport:
1. NADH + Dihydroxyacetone phosphate + Hydrogen Ion => NAD + Glycerol 3-phosphate; enzyme: Glycerol-3-phosphate dehydrogenase [NAD(+)], cytoplasmic (GPD1)
2. Anteisotridecanoyl-CoA + Glycerol 3-phosphate => Coenzyme A + LPA(a-13:0/0:0); enzyme: Glycerol-3-phosphate acyltransferase 1, mitochondrial (GPAM)
3. Isooctadecanoyl-CoA + LPA(a-13:0/0:0) => Coenzyme A + PA(a-13:0/i-18:0); enzyme: 1-acyl-sn-glycerol-3-phosphate acyltransferase epsilon (AGPAT5)
4. Cytidine triphosphate + PA(a-13:0/i-18:0) => CDP-DG(a-13:0/i-18:0) + Pyrophosphate; enzyme: Phosphatidate cytidylyltransferase 2 (CDS2); EC 2.7.7.41
5. CDP-DG(a-13:0/i-18:0) + Glycerol 3-phosphate => Cytidine monophosphate + PGP(a-13:0/i-18:0); enzyme: CDP-diacylglycerol--glycerol-3-phosphate 3-phosphatidyltransferase, mitochondrial (PGS1); EC 2.7.8.5
6. Water + PGP(a-13:0/i-18:0) => PG(a-13:0/i-18:0) + Phosphate; enzyme: Phosphatidylglycerophosphatase and protein-tyrosine phosphatase 1 (PTPMT1)
7. PG(a-13:0/i-18:0) + CDP-DG(i-15:0/i-15:0) => Cytidine monophosphate + CL(a-13:0/i-18:0/i-15:0/i-15:0); enzyme: Cardiolipin synthase (CRLS1)

Linked pathways:
Glycolysis via Dihydroxyacetone phosphate

Proteins:
Phosphatidate cytidylyltransferase 2 (CDS2, O95674); Cardiolipin synthase (CRLS1, Q9UJA2); CDP-diacylglycerol--glycerol-3-phosphate 3-phosphatidyltransferase, mitochondrial (PGS1, Q32NB8); Glycerol-3-phosphate acyltransferase 1, mitochondrial (GPAM, Q9HCL2); Glycerol-3-phosphate dehydrogenase [NAD(+)], cytoplasmic (GPD1, P21695); Phosphatidylglycerophosphatase and protein-tyrosine phosphatase 1 (PTPMT1, Q8WUK0); 1-acyl-sn-glycerol-3-phosphate acyltransferase epsilon (AGPAT5, Q9NUQ2)

Metabolites:
Anteisotridecanoyl-CoA; CDP-DG(a-13:0/i-18:0); CDP-DG(i-15:0/i-15:0); CL(a-13:0/i-18:0/i-15:0/i-15:0); Coenzyme A; Cytidine monophosphate; Cytidine triphosphate; Dihydroxyacetone phosphate; Glycerol 3-phosphate; Hydrogen Ion; Isooctadecanoyl-CoA; LPA(a-13:0/0:0); NAD; NADH; PA(a-13:0/i-18:0); PG(a-13:0/i-18:0); PGP(a-13:0/i-18:0); Phosphate; Pyrophosphate; Water

References:
PMID 16678169, PMID 21173190, PMID 22409430, PMID 18238778, PMID 16460752, PMID 24549054, PMID 7772607, PMID 14702039, PMID 17974005